GCA_003086375-draft (mjrimon/Sulfolobus-panGEM): spermidine biosynthesis I
Organism: an organism or community that the file does not name
3 reactions and 2 genes.

- Putrescine + S-Adenosylmethioninamine <-> H+ + 5-Methylthioadenosine + Spermidine in the cytosol. S-Adenosylmethioninamine:putrescine 3-aminopropyltransferase (EC 2.5.1.16), encoded by PVU69812.1.
- S-Adenosylmethioninamine + Spermidine <-> H+ + 5-Methylthioadenosine + Spermine in the cytosol. S-adenosylmethioninamine:spermidine 3-aminopropyltransferase (EC 2.5.1.16), encoded by PVU69812.1 or PVU71061.1.
- S-Adenosylmethioninamine + Cadaverine <-> H+ + 5-Methylthioadenosine + Aminopropylcadaverine in the cytosol. S-adenosylmethioninamine:cadaverine 3-aminopropyltransferase (EC 2.5.1.16), encoded by PVU69812.1.